GCA_000156175.1 (dienerlab/2026_strain_course): L-aspartate degradation II (aerobic)
Organism: an organism or community that the file does not name
4 reactions and 3 genes.

1. L-Glutamate:ammonia ligase (ADP-forming) (rxn00187_c0), EC 6.3.1.2
   ATP + NH3 + L-Glutamate → Phosphate + H+ + ADP + L-Glutamine  (cytosol)
   Genes: GG692710_1_830 or GG692710_1_887

2. L-Aspartate ammonia-lyase (rxn00347_c0), EC 3.5.1.38, 3.5.1.1
   L-Aspartate → NH3 + Fumarate  (cytosol)
   Genes: GG692710_1_882

3. glutamine synthetase, putative (rxn31278_c0), EC 6.3.1.2
   ATP + NH3 + Undecaprenyl-diphospho-N-acetylmuramoyl-(N-acetylglucosamine)-L-alanyl-D-glutamyl-L-lysyl-D-alanyl-D-alanine → Phosphate + H+ + ADP + Undecaprenyl-diphospho-N-acetylmuramoyl-(N-acetylglucosamine)-L-alanyl-D-glutaminyl-L-lysyl-D-alanyl-D-alanine  (cytosol)
   Genes: GG692710_1_830 or GG692710_1_887

4. glutamine synthetase, putative (rxn31279_c0), EC 6.3.1.2
   ATP + NH3 + Undecaprenyl-diphospho-N-acetylmuramoyl--N-acetylglucosamine-L-ala-D-glu-meso-2-6-diaminopimeloyl-D-ala-D-ala → Phosphate + H+ + ADP + Undecaprenyl-diphospho-N-acetylmuramoyl-(N-acetylglucosamine)-L-alanyl-D-glutaminyl-meso-2,6-diaminopimeloyl-D-alanyl-D-alanine  (cytosol)
   Genes: GG692710_1_830 or GG692710_1_887

Genes: GG692710_1_830, GG692710_1_887, GG692710_1_882